Pathway: Metabolic pathways - Borreliella spielmanii (part 2 of 2)
KEGG pathway bspi01100
Organism: Borreliella spielmanii (Prokaryotes > Bacteria > Spirochaetota > Borreliella)
Derived from the reference map by orthology, which does not show that the pathway is active here.

Further reactions:
* D-Alanine <=> D-Alanyl-D-alanine. ATP + 2 D-Alanine <=> ADP + Orthophosphate + D-Alanyl-D-alanine (R01150, EC 6.3.2.4). Catalysed by D-alanine-D-alanine ligase: QIA25_01580.
* Phosphoenolpyruvate <=> Pyruvate. Nucleoside triphosphate + Pyruvate <=> NDP + Phosphoenolpyruvate (R02320, EC 2.7.1.40). Catalysed by pyruvate kinase: pyk.
* Glycerone phosphate <=> Methylglyoxal. Glycerone phosphate <=> Methylglyoxal + Orthophosphate (R01016, EC 4.2.3.3). Catalysed by methylglyoxal synthase: mgsA (QIA25_02380).
* D-Fructose 6-phosphate <=> D-Fructose 1,6-bisphosphate. Diphosphate + D-Fructose 6-phosphate <=> Orthophosphate + D-Fructose 1,6-bisphosphate (R00764, EC 2.7.1.90). Catalysed by diphosphate-dependent phosphofructokinase: QIA25_00710.
* GTP <=> Guanosine 3'-diphosphate 5'-triphosphate. ATP + GTP <=> AMP + Guanosine 3'-diphosphate 5'-triphosphate (R00429, EC 2.7.6.5). Catalysed by GTP diphosphokinase / guanosine-3',5'-bis(diphosphate) 3'-diphosphatase: spoT (QIA25_01570).
* Guanosine 3',5'-bis(diphosphate) <=> GDP. Guanosine 3',5'-bis(diphosphate) + H2O <=> GDP + Diphosphate (R00336, EC 3.1.7.2). Catalysed by GTP diphosphokinase / guanosine-3',5'-bis(diphosphate) 3'-diphosphatase: spoT.
* GDP <=> GTP. GTP + Pyruvate <=> GDP + Phosphoenolpyruvate (R00430, EC 2.7.1.40). Catalysed by pyruvate kinase: pyk.
* GTP <=> 3',5'-Cyclic GMP. GTP <=> 3',5'-Cyclic GMP + Diphosphate (R00434, EC 4.6.1.1). Catalysed by adenylate cyclase, class 2: cyaB (QIA25_04250).
* dGTP <=> dGMP. dGTP + H2O <=> dGMP + Diphosphate (R01855, EC 3.6.1.-). Catalysed by XTP/dITP diphosphohydrolase: rdgB (QIA25_01820).
* Tetrahydrofolate <=> 10-Formyltetrahydrofolate. L-Methionyl-tRNA + 10-Formyltetrahydrofolate <=> Tetrahydrofolate + N-Formylmethionyl-tRNA (R03940, EC 2.1.2.9). Catalysed by methionyl-tRNA formyltransferase: fmt (QIA25_00925).
* Adenosine <=> Adenine. Adenosine + Orthophosphate <=> Adenine + alpha-D-Ribose 1-phosphate (R01561, EC 2.4.2.1). Catalysed by purine-nucleoside/S-methyl-5'-thioadenosine phosphorylase / adenosine deaminase: pgeF.
* AMP <=> Adenine. AMP + Diphosphate <=> Adenine + 5-Phospho-alpha-D-ribose 1-diphosphate (R00190, EC 2.4.2.7). Catalysed by adenine phosphoribosyltransferase: QIA25_04530.
* ATP <=> 3',5'-Cyclic AMP. ATP <=> 3',5'-Cyclic AMP + Diphosphate (R00089, EC 4.6.1.1). Catalysed by adenylate cyclase, class 2: cyaB.
* dATP <=> dADP. dATP + Pyruvate <=> dADP + Phosphoenolpyruvate (R01138, EC 2.7.1.40). Catalysed by pyruvate kinase: pyk.
* dADP <=> dAMP. ATP + dAMP <=> ADP + dADP (R01547, EC 2.7.4.3). Catalysed by adenylate kinase: QIA25_02655.
* 1-(5'-Phosphoribosyl)-5-amino-4-imidazolecarboxamide <=> 5-Amino-4-imidazolecarboxyamide. 1-(5'-Phosphoribosyl)-5-amino-4-imidazolecarboxamide + Diphosphate <=> 5-Amino-4-imidazolecarboxyamide + 5-Phospho-alpha-D-ribose 1-diphosphate (R04378, EC 2.4.2.7). Catalysed by adenine phosphoribosyltransferase: QIA25_04530.
* Hypoxanthine <=> Adenine. Adenine + H2O <=> Hypoxanthine + Ammonia (R01244, EC 3.5.4.2). Catalysed by adenine deaminase: ade (QIA25_05330).
* Dimethylallyl diphosphate <=> tRNA containing 6-isopentenyladenosine. Dimethylallyl diphosphate + tRNA adenine <=> Diphosphate + tRNA containing 6-isopentenyladenosine (R01122, EC 2.5.1.75). Catalysed by tRNA dimethylallyltransferase: miaA (QIA25_04755).
* D-Fructose 1-phosphate <=> Glycerone phosphate. D-Fructose 1-phosphate <=> Glycerone phosphate + D-Glyceraldehyde (R02568, EC 4.1.2.13). Catalysed by fructose-bisphosphate aldolase, class II: fbaA.
* D-Fructose 1-phosphate <=> D-Fructose 1,6-bisphosphate. ATP + D-Fructose 1-phosphate <=> ADP + D-Fructose 1,6-bisphosphate (R13203, EC 2.7.1.56). Catalysed by 1-phosphofructokinase: pfkB (QIA25_03775).
* D-Fructose <=> D-Fructose 1-phosphate. Protein N(pi)-phospho-L-histidine + D-Fructose <=> Protein histidine + D-Fructose 1-phosphate (R03232, EC 2.7.1.202). Catalysed by fructose PTS system EIIBC or EIIC component: QIA25_02615, QIA25_03770.
* alpha-D-Glucose 6-phosphate <=> alpha-D-Glucose. Protein N(pi)-phospho-L-histidine + D-Glucose <=> Protein histidine + alpha-D-Glucose 6-phosphate (R02738, EC 2.7.1.199). Catalysed by sugar PTS system EIIA component: crr (QIA25_03385); maltose/glucose PTS system EIICB component: QIA25_00135, QIA25_01180, QIA25_03855.
* Cytidine <=> Uridine. Cytidine + H2O <=> Uridine + Ammonia (R01878, EC 3.5.4.5). Catalysed by cytidine deaminase: cdd (QIA25_03705).
* CMP <=> Cytidine. ATP + Cytidine <=> ADP + CMP (R00513, EC 2.7.1.48). Catalysed by uridine kinase: udk (QIA25_00685).
* CMP <=> Cytidine. UTP + Cytidine <=> UDP + CMP (R00516). Catalysed by uridine kinase: udk.
* CMP <=> Cytidine. GTP + Cytidine <=> GDP + CMP (R00517, EC 2.7.1.48). Catalysed by uridine kinase: udk.
* CMP <=> Cytidine. dATP + Cytidine <=> dADP + CMP (R01548). Catalysed by uridine kinase: udk.
* CMP <=> Cytidine. dGTP + Cytidine <=> dGDP + CMP (R02091). Catalysed by uridine kinase: udk.
* CMP <=> Cytidine. dCTP + Cytidine <=> dCDP + CMP (R02371). Catalysed by uridine kinase: udk.
* CMP <=> Cytidine. dUTP + Cytidine <=> dUDP + CMP (R02372). Catalysed by uridine kinase: udk.
* CDP <=> CMP. ATP + CMP <=> ADP + CDP (R00512, EC 2.7.4.25). Catalysed by CMP/dCMP kinase: cmk (QIA25_01240), cmk (QIA25_04745).
* dUDP <=> dUMP. ATP + dUMP <=> ADP + dUDP (R02098, EC 2.7.4.9). Catalysed by dTMP kinase: tmk.
* L-Serine <=> 5,10-Methylenetetrahydromethanopterin. L-Serine + 5,6,7,8-Tetrahydromethanopterin <=> 5,10-Methylenetetrahydromethanopterin + Glycine + H2O (R09099, EC 2.1.2.1). Catalysed by glycine hydroxymethyltransferase: glyA.
* Chitobiose <=> N-Acetyl-D-glucosamine. Chitobiose + H2O <=> 2 N-Acetyl-D-glucosamine (R00022, EC 3.2.1.52). Catalysed by beta-N-acetylhexosaminidase: QIA25_00620, QIA25_03715.
* UMP <=> Uridine. UTP + Uridine <=> UDP + UMP (R00967). Catalysed by uridine kinase: udk.
* UMP <=> Uridine. GTP + Uridine <=> GDP + UMP (R00968, EC 2.7.1.48). Catalysed by uridine kinase: udk.
* UMP <=> Uridine. ITP + Uridine <=> IDP + UMP (R00970). Catalysed by uridine kinase: udk.
* UMP <=> Uridine. dGTP + Uridine <=> dGDP + UMP (R01880). Catalysed by uridine kinase: udk.
* UMP <=> Uridine. dTTP + Uridine <=> dTDP + UMP (R02097). Catalysed by uridine kinase: udk.
* UMP <=> Uridine. dCTP + Uridine <=> dCDP + UMP (R02327). Catalysed by uridine kinase: udk.
* UMP <=> Uridine. dUTP + Uridine <=> dUDP + UMP (R02332). Catalysed by uridine kinase: udk.
* Thiamin diphosphate <=> Thiamin monophosphate. Thiamin diphosphate + H2O <=> Thiamin monophosphate + Orthophosphate (R00615, EC 3.6.1.-). Catalysed by ribosome biogenesis GTPase / thiamine phosphate phosphatase: rsgA.
* Thiamin diphosphate <=> Thiamin triphosphate. Thiamin diphosphate + ADP <=> Thiamin triphosphate + AMP (R11319, EC 2.7.4.3). Catalysed by adenylate kinase: QIA25_02655.
* meso-2,6-Diaminoheptanedioate <=> UDP-N-acetylmuramoyl-L-alanyl-gamma-D-glutamyl-meso-2,6-diaminopimelate. ATP + UDP-N-acetylmuramoyl-L-alanyl-D-glutamate + meso-2,6-Diaminoheptanedioate <=> ADP + Orthophosphate + UDP-N-acetylmuramoyl-L-alanyl-gamma-D-glutamyl-meso-2,6-diaminopimelate (R02788, EC 6.3.2.13). Catalysed by UDP-N-acetylmuramoyl-L-alanyl-D-glutamate--2,6-diaminopimelate ligase: QIA25_01585.
* UDP-N-acetylmuramoyl-L-alanyl-gamma-D-glutamyl-meso-2,6-diaminopimelate <=> UDP-N-acetylmuramoyl-L-alanyl-D-glutamyl-6-carboxy-L-lysyl-D-alanyl-D-alanine. ATP + UDP-N-acetylmuramoyl-L-alanyl-gamma-D-glutamyl-meso-2,6-diaminopimelate + D-Alanyl-D-alanine <=> ADP + Orthophosphate + UDP-N-acetylmuramoyl-L-alanyl-D-glutamyl-6-carboxy-L-lysyl-D-alanyl-D-alanine (R04617, EC 6.3.2.10). Catalysed by UDP-N-acetylmuramoyl-tripeptide--D-alanyl-D-alanine ligase: murF (QIA25_02110).
* UDP-N-acetylmuramoyl-L-alanyl-D-glutamyl-6-carboxy-L-lysyl-D-alanyl-D-alanine <=> Undecaprenyl-diphospho-N-acetylmuramoyl-L-alanyl-D-glutamyl-meso-2,6-diaminopimeloyl-D-alanyl-D-alanine. UDP-N-acetylmuramoyl-L-alanyl-D-glutamyl-6-carboxy-L-lysyl-D-alanyl-D-alanine + di-trans,poly-cis-Undecaprenyl phosphate <=> UMP + Undecaprenyl-diphospho-N-acetylmuramoyl-L-alanyl-D-glutamyl-meso-2,6-diaminopimeloyl-D-alanyl-D-alanine (R05630, EC 2.7.8.13). Catalysed by phospho-N-acetylmuramoyl-pentapeptide-transferase: mraY (QIA25_02105).
* Undecaprenyl-diphospho-N-acetylmuramoyl-L-alanyl-D-glutamyl-meso-2,6-diaminopimeloyl-D-alanyl-D-alanine <=> Undecaprenyl-diphospho-N-acetylmuramoyl-(N-acetylglucosamine)-L-alanyl-D-glutamyl-meso-2,6-diaminopimeloyl-D-alanyl-D-alanine. Undecaprenyl-diphospho-N-acetylmuramoyl-L-alanyl-D-glutamyl-meso-2,6-diaminopimeloyl-D-alanyl-D-alanine + UDP-N-acetyl-alpha-D-glucosamine <=> Undecaprenyl-diphospho-N-acetylmuramoyl-(N-acetylglucosamine)-L-alanyl-D-glutamyl-meso-2,6-diaminopimeloyl-D-alanyl-D-alanine + UDP (R05032, EC 2.4.1.227). Catalysed by UDP-N-acetylglucosamine--N-acetylmuramyl-(pentapeptide) pyrophosphoryl-undecaprenol N-acetylglucosamine transferase: murG (QIA25_04475).
* Nicotinate D-ribonucleotide <=> Nicotinate. Nicotinate D-ribonucleotide + Diphosphate + ADP + Orthophosphate <=> Nicotinate + 5-Phospho-alpha-D-ribose 1-diphosphate + ATP + H2O + H+ (R01724, EC 6.3.4.21). Catalysed by nicotinate phosphoribosyltransferase: QIA25_03805.
* NAD+ <=> NADP+. ATP + NAD+ <=> ADP + NADP+ (R00104, EC 2.7.1.23). Catalysed by NAD+ kinase: QIA25_02140.
* dGDP <=> dGTP. dGTP + Pyruvate <=> dGDP + Phosphoenolpyruvate (R01858, EC 2.7.1.40). Catalysed by pyruvate kinase: pyk.
* dCDP <=> dCMP. ATP + dCMP <=> ADP + dCDP (R01665, EC 2.7.4.25). Catalysed by CMP/dCMP kinase: cmk.
* L-Alanine <=> D-Alanine (R00401, EC 5.1.1.1). Catalysed by alanine racemase: alr (QIA25_01385).
* L-Citrulline <=> L-Arginine. L-Arginine + H2O <=> L-Citrulline + Ammonia (R00552, EC 3.5.3.6). Catalysed by arginine deiminase: arcA (QIA25_04855).
* Pyridoxamine phosphate <=> Pyridoxamine. ATP + Pyridoxamine <=> ADP + Pyridoxamine phosphate (R02493, EC 2.7.1.35). Catalysed by pyridoxine kinase: QIA25_04480.
* Thymidine <=> dTMP. ATP + Thymidine <=> ADP + dTMP (R01567, EC 2.7.1.21). Catalysed by thymidine kinase: QIA25_04605.
* Maltose <=> D-Glucose. Amylose + n D-Glucose <=> n Maltose (R05196, EC 2.4.1.25). Catalysed by 4-alpha-glucanotransferase: malQ.
* Propanoate <=> Propanoyl phosphate. ATP + Propanoate <=> ADP + Propanoyl phosphate (R01353, EC 2.7.2.1). Catalysed by acetate kinase: QIA25_03730.
* D-Tagatose 6-phosphate <=> D-Tagatose 1,6-bisphosphate. D-Tagatose 6-phosphate + ATP <=> D-Tagatose 1,6-bisphosphate + ADP (R03236, EC 2.7.1.11). Catalysed by 6-phosphofructokinase 1: QIA25_04270.
* D-Tagatose 6-phosphate <=> D-Tagatose 1,6-bisphosphate. CTP + D-Tagatose 6-phosphate <=> CDP + D-Tagatose 1,6-bisphosphate (R03237, EC 2.7.1.11). Catalysed by 6-phosphofructokinase 1: QIA25_04270.
* D-Tagatose 6-phosphate <=> D-Tagatose 1,6-bisphosphate. UTP + D-Tagatose 6-phosphate <=> UDP + D-Tagatose 1,6-bisphosphate (R03238, EC 2.7.1.11). Catalysed by 6-phosphofructokinase 1: QIA25_04270.
* D-Tagatose 6-phosphate <=> D-Tagatose 1,6-bisphosphate. ITP + D-Tagatose 6-phosphate <=> IDP + D-Tagatose 1,6-bisphosphate (R03239, EC 2.7.1.11). Catalysed by 6-phosphofructokinase 1: QIA25_04270.
* 3'-Phosphoadenylyl sulfate <=> Adenylyl sulfate. 3'-Phosphoadenylyl sulfate + H2O <=> Adenylyl sulfate + Orthophosphate (R00508, EC 3.1.3.7). Catalysed by bifunctional oligoribonuclease and PAP phosphatase NrnA: QIA25_03710.
* sn-Glycerol 3-phosphate <=> Glycerone phosphate. sn-Glycerol 3-phosphate + NAD+ <=> Glycerone phosphate + NADH + H+ (R00842, EC 1.1.1.94). Catalysed by glycerol-3-phosphate dehydrogenase (NAD(P)+): QIA25_02400.
* sn-Glycerol 3-phosphate <=> Glycerone phosphate. sn-Glycerol 3-phosphate + NADP+ <=> Glycerone phosphate + NADPH + H+ (R00844, EC 1.1.1.94). Catalysed by glycerol-3-phosphate dehydrogenase (NAD(P)+): QIA25_02400.
* sn-Glycerol 3-phosphate <=> Glycerol. ATP + Glycerol <=> ADP + sn-Glycerol 3-phosphate (R00847, EC 2.7.1.30). Catalysed by glycerol kinase: glpK (QIA25_01795).
* sn-Glycerol 3-phosphate <=> Glycerone phosphate. sn-Glycerol 3-phosphate + FAD <=> Glycerone phosphate + FADH2 (R00848, EC 1.1.5.3). Catalysed by glycerol-3-phosphate dehydrogenase: QIA25_01800.
* 1,2-Diacyl-sn-glycerol <=> 1,2-Diacyl-3-alpha-D-glucosyl-sn-glycerol. UDP-glucose + 1,2-Diacyl-sn-glycerol <=> UDP + 1,2-Diacyl-3-alpha-D-glucosyl-sn-glycerol (R10850, EC 2.4.1.337). Catalysed by 1,2-diacylglycerol 3-alpha-glucosyltransferase: QIA25_02860.
* N-Acetyl-D-glucosamine 6-phosphate <=> D-Glucosamine 6-phosphate. N-Acetyl-D-glucosamine 6-phosphate + H2O <=> D-Glucosamine 6-phosphate + Acetate (R02059, EC 3.5.1.25). Catalysed by N-acetylglucosamine-6-phosphate deacetylase: nagA (QIA25_01340).
* N-Acetyl-D-glucosamine 6-phosphate <=> N-Acetyl-D-mannosamine 6-phosphate (R02087, EC 5.1.3.9). Catalysed by N-acylglucosamine-6-phosphate 2-epimerase: QIA25_03850.
* CDP-diacylglycerol <=> Phosphatidylglycerophosphate. CDP-diacylglycerol + sn-Glycerol 3-phosphate <=> CMP + Phosphatidylglycerophosphate (R01801, EC 2.7.8.5). Catalysed by CDP-diacylglycerol---glycerol-3-phosphate 3-phosphatidyltransferase: pgsA (QIA25_04240).
* D-Glucose 6-phosphate <=> D-Fructose 6-phosphate (R00771, EC 5.3.1.9). Catalysed by glucose-6-phosphate isomerase: QIA25_04285.
* Cys-Gly <=> Glycine + L-Cysteine. Cys-Gly + H2O <=> L-Cysteine + Glycine (R00899, EC 3.4.13.-). Catalysed by dipeptidase D: pepD (QIA25_03635).
* R-S-Cysteinylglycine <=> S-Substituted L-cysteine. R-S-Cysteinylglycine + H2O <=> S-Substituted L-cysteine + Glycine (R04951, EC 3.4.13.-). Catalysed by dipeptidase D: pepD.
* ITP <=> IMP. ITP + H2O <=> IMP + Diphosphate (R00720, EC 3.6.1.66). Catalysed by XTP/dITP diphosphohydrolase: rdgB.
* ITP <=> IDP. ATP + IDP <=> ADP + ITP (R00722, EC 2.7.4.6). Catalysed by nucleoside-diphosphate kinase: QIA25_02930.
* Nicotinamide D-ribonucleotide <=> NAD+. ATP + Nicotinamide D-ribonucleotide <=> Diphosphate + NAD+ (R00137, EC 2.7.7.18). Catalysed by nicotinate-nucleotide adenylyltransferase: nadD.
* Deoxycytidine <=> Deoxyuridine. Deoxycytidine + H2O <=> Deoxyuridine + Ammonia (R02485, EC 3.5.4.5). Catalysed by cytidine deaminase: cdd.
* Deoxyuridine <=> dUMP. ATP + Deoxyuridine <=> ADP + dUMP (R02099, EC 2.7.1.21). Catalysed by thymidine kinase: QIA25_04605.
* beta-D-Fructose 6-phosphate <=> alpha-D-Glucose 6-phosphate. alpha-D-Glucose 6-phosphate <=> beta-D-Fructose 6-phosphate (R02740, EC 5.3.1.9). Catalysed by glucose-6-phosphate isomerase: QIA25_04285.
* UDP-N-acetylmuramoyl-L-alanine <=> UDP-N-acetylmuramoyl-L-alanyl-D-glutamate. ATP + UDP-N-acetylmuramoyl-L-alanine + D-Glutamate <=> ADP + Orthophosphate + UDP-N-acetylmuramoyl-L-alanyl-D-glutamate (R02783, EC 6.3.2.9). Catalysed by UDP-N-acetylmuramoylalanine--D-glutamate ligase: murD (QIA25_03520).
* UDP-N-acetylmuramoyl-L-alanyl-gamma-D-glutamyl-L-lysine <=> UDPMurNAc(oyl-L-Ala-D-gamma-Glu-L-Lys-D-Ala-D-Ala). ATP + UDP-N-acetylmuramoyl-L-alanyl-gamma-D-glutamyl-L-lysine + D-Alanyl-D-alanine <=> ADP + Orthophosphate + UDPMurNAc(oyl-L-Ala-D-gamma-Glu-L-Lys-D-Ala-D-Ala) (R04573, EC 6.3.2.10). Catalysed by UDP-N-acetylmuramoyl-tripeptide--D-alanyl-D-alanine ligase: murF.
* UDPMurNAc(oyl-L-Ala-D-gamma-Glu-L-Lys-D-Ala-D-Ala) <=> MurAc(oyl-L-Ala-D-gamma-Glu-L-Lys-D-Ala-D-Ala)-diphospho-undecaprenol. UDPMurNAc(oyl-L-Ala-D-gamma-Glu-L-Lys-D-Ala-D-Ala) + di-trans,poly-cis-Undecaprenyl phosphate <=> UMP + MurAc(oyl-L-Ala-D-gamma-Glu-L-Lys-D-Ala-D-Ala)-diphospho-undecaprenol (R05629, EC 2.7.8.13). Catalysed by phospho-N-acetylmuramoyl-pentapeptide-transferase: mraY.
* MurAc(oyl-L-Ala-D-gamma-Glu-L-Lys-D-Ala-D-Ala)-diphospho-undecaprenol <=> Undecaprenyl-diphospho-N-acetylmuramoyl-(N-acetylglucosamine)-L-alanyl-gamma-D-glutamyl-L-lysyl-D-alanyl-D-alanine. MurAc(oyl-L-Ala-D-gamma-Glu-L-Lys-D-Ala-D-Ala)-diphospho-undecaprenol + UDP-N-acetyl-alpha-D-glucosamine <=> Undecaprenyl-diphospho-N-acetylmuramoyl-(N-acetylglucosamine)-L-alanyl-gamma-D-glutamyl-L-lysyl-D-alanyl-D-alanine + UDP (R05662, EC 2.4.1.227). Catalysed by UDP-N-acetylglucosamine--N-acetylmuramyl-(pentapeptide) pyrophosphoryl-undecaprenol N-acetylglucosamine transferase: murG.
* XTP <=> Xanthosine 5'-phosphate. XTP + H2O <=> Xanthosine 5'-phosphate + Diphosphate (R02720, EC 3.6.1.66). Catalysed by XTP/dITP diphosphohydrolase: rdgB.
* Pantetheine <=> Pantetheine 4'-phosphate. ATP + Pantetheine <=> ADP + Pantetheine 4'-phosphate (R02971, EC 2.7.1.33). Catalysed by type III pantothenate kinase: QIA25_03220.
* 3-Mercaptolactate <=> Mercaptopyruvate. 3-Mercaptolactate + NAD+ <=> Mercaptopyruvate + NADH + H+ (R03104, EC 1.1.1.27). Catalysed by L-lactate dehydrogenase: QIA25_01035.
* UDP-N-acetylmuramoyl-L-alanine <=> UDP-N-acetylmuramate. ATP + UDP-N-acetylmuramate + L-Alanine <=> ADP + Orthophosphate + UDP-N-acetylmuramoyl-L-alanine (R03193, EC 6.3.2.8). Catalysed by UDP-N-acetylmuramate--alanine ligase: murC (QIA25_04735).
* 2',3'-Cyclic AMP <=> 3'-AMP. 2',3'-Cyclic AMP + H2O <=> 3'-AMP (R03537, EC 3.1.4.16). Catalysed by 2',3'-cyclic-nucleotide 2'-phosphodiesterase: QIA25_03135.
* 2',3'-Cyclic UMP <=> 3'-UMP. 2',3'-Cyclic UMP + H2O <=> 3'-UMP (R03538, EC 3.1.4.16). Catalysed by 2',3'-cyclic-nucleotide 2'-phosphodiesterase: QIA25_03135.
* L-Selenocysteine <=> L-Alanine + Hydrogen selenide. L-Selenocysteine + Reduced acceptor <=> Hydrogen selenide + L-Alanine + Acceptor (R03599, EC 4.4.1.16). Catalysed by cysteine desulfurase / selenocysteine lyase: QIA25_01020.
* Glutaminyl-tRNA <=> L-Glutamyl-tRNA(Gln). Glutaminyl-tRNA + L-Glutamate + Orthophosphate + ADP <=> L-Glutamyl-tRNA(Gln) + L-Glutamine + ATP + H2O (R03905, EC 6.3.5.7). Catalysed by aspartyl-tRNA(Asn)/glutamyl-tRNA(Gln) amidotransferase subunit A: gatA (QIA25_02280); aspartyl-tRNA(Asn)/glutamyl-tRNA(Gln) amidotransferase subunit B: gatB (QIA25_02275); aspartyl-tRNA(Asn)/glutamyl-tRNA(Gln) amidotransferase subunit C: gatC (QIA25_02285).
* 2',3'-Cyclic CMP <=> 3'-CMP. 2',3'-Cyclic CMP + H2O <=> 3'-CMP (R03929, EC 3.1.4.16). Catalysed by 2',3'-cyclic-nucleotide 2'-phosphodiesterase: QIA25_03135.
* L-Selenomethionine <=> Selenomethionyl-tRNA(Met). ATP + L-Selenomethionine + tRNA(Met) <=> AMP + Diphosphate + Selenomethionyl-tRNA(Met) (R04773, EC 6.1.1.10). Catalysed by methionyl-tRNA synthetase: metG (QIA25_03530).
* 2',3'-Cyclic GMP <=> Guanosine 3'-phosphate. 2',3'-Cyclic GMP + H2O <=> Guanosine 3'-phosphate (R05135, EC 3.1.4.16). Catalysed by 2',3'-cyclic-nucleotide 2'-phosphodiesterase: QIA25_03135.

Other genes on the map:
* QIA25_01070: V-type ATP synthase subunit A [K02117; EC 7.1.2.2, 7.2.2.1]
* QIA25_01065: V-type ATP synthase subunit B [K02118]
* QIA25_01060: V-type ATP synthase subunit D [K02120]
* QIA25_01080: V-type ATP synthase subunit E [K02121]
* QIA25_01055: V-type ATP synthase subunit I [K02123]
* QIA25_01050: V-type ATP synthase subunit K [K02124]
* nagB (QIA25_01345): glucosamine-6-phosphate deaminase [K02564; EC 3.5.99.6]
* QIA25_01280: penicillin-binding protein [K03587; EC 3.4.16.4]
* QIA25_04295: penicillin-binding protein 1A [K05366; EC 2.4.99.28, 3.4.16.4]
* mrdA (QIA25_04225): penicillin-binding protein 2 [K05515; EC 3.4.16.4]
* QIA25_03620: D-alanyl-D-alanine carboxypeptidase family protein [K07258; EC 3.4.16.4]
* QIA25_03505: D-alanyl-D-alanine carboxypeptidase family protein [K07260; EC 3.4.17.14]

Modules complete in this genome:
* Pyrimidine ribonucleotide biosynthesis, UMP => UDP/UTP,CDP/CTP (M00052)
* beta-Oxidation, acyl-CoA synthesis (M00086)
* Glycolysis, core module involving three-carbon compounds (M00002)
* PRPP biosynthesis, ribose-5P => PRPP (M00005)
* Pentose phosphate pathway, oxidative phase, glucose-6P => ribulose-5P (M00006)
* Coenzyme A biosynthesis, pantothenate => CoA (M00120)
* Phosphate acetyltransferase-acetate kinase pathway, acetyl-CoA => acetate (M00579)
